One subsystem of Phenylobacterium-zucineum (paromita98/RECONSTRUCTION-OF-GENOME-SCALE-METABOLIC-MODEL), a genome-scale metabolic model of Phenylobacterium zucineum: 3 reactions and 3 genes.

- ATP + L-Aspartate ⇌ ADP + 4-Phospho-L-aspartate in the cytosol. ATP:L-aspartate 4-phosphotransferase (EC 2.7.2.4), encoded by NC_011144_1_929450_928230.
- Phosphate + NADP + L-Aspartate4-semialdehyde ⇌ H+ + NADPH + 4-Phospho-L-aspartate in the cytosol. L-Aspartate-4-semialdehyde:NADP+ oxidoreductase (phosphorylating) (EC 1.2.1.11), encoded by NC_011144_1_93136_92144.
- L-Glutamate + L-Aspartate4-semialdehyde ⇌ 2-Oxoglutarate + L-2,4-Diaminobutyrate in the cytosol. L-2,4-diaminobutyrate:2-oxoglutarate 4-aminotransferase (EC 2.6.1.76), encoded by NC_011144_1_1514384_1515604.

Subsystem: norspermidine biosynthesis